One subsystem of The Consensus Genome-Scale Metabolic Model of Yeast (cumbof/muODE), a genome-scale metabolic model of Saccharomyces cerevisiae S288C: 12 reactions and 14 genes.

1. D-sorbitol dehydrogenase (D-fructose producing), EC 1.1.1.14
   D-glucitol + NAD -> D-fructose + H+ + NADH  (cytoplasm)
   Genes: SOR2 [YDL246C] or SOR1 [YJR159W]

2. D-Mannitol:NAD+ 2-oxidoreductase, EC 1.1.1.-
   NAD + Mannitol <-> D-fructose + H+ + NADH  (cytoplasm)
   Genes: DSF1 [YEL070W] or MAN2 [YNR073C]
   Note: added after new annotation (PR #142)

3. L-sorbitol dehydrogenase (L-sorbose-producing), EC 1.1.1.14
   L-glucitol + NAD -> H+ + L-sorbose + NADH  (cytoplasm)
   Genes: SOR1 [YJR159W]

4. mannose-1-phosphate guanylyltransferase, EC 2.7.7.13
   D-mannose 1-phosphate + GTP + H+ -> diphosphate + GDP-alpha-D-mannose  (cytoplasm)
   Genes: PSA1 [YDL055C]

5. phosphomannomutase, EC 5.4.2.8
   D-mannose 1-phosphate <-> D-mannose 6-phosphate  (cytoplasm)
   Genes: SEC53 [YFL045C]

6. mannose-6-phosphate isomerase, EC 5.3.1.8
   D-mannose 6-phosphate <-> D-fructose 6-phosphate  (cytoplasm)
   Genes: PMI40 [YER003C]
   Note: alternative MetaNetX ID MNXR124423 (PR #220)

7. 6-phosphofructo-2-kinase, EC 2.7.1.105
   ATP + D-fructose 6-phosphate -> ADP + beta-D-fructose 2,6-bisphosphate + H+  (cytoplasm)
   Genes: PFK26 [YIL107C] or PFK27 [YOL136C]

8. fructose-2,6-bisphosphate 2-phosphatase, EC 3.1.3.46
   beta-D-fructose 2,6-bisphosphate + H2O -> D-fructose 6-phosphate + phosphate  (cytoplasm)
   Genes: YLR345W or FBP26 [YJL155C]

9. fructose-1-phosphate kinase
   ATP + D-fructose 1-phosphate -> ADP + D-fructose 1,6-bisphosphate + H+  (cytoplasm)

10. 2-O-(6-phospho-alpha-D-mannosyl)-D-glycerate 6-phosphomannohydrolase, EC 3.2.1.24
   H2O + 2-O-(6-phospho-alpha-D-mannosyl)-D-glycerate -> D-mannose 6-phosphate + D-Glycerate  (vacuole)
   Genes: AMS1 [YGL156W]
   Note: added after new annotation (PR #142) | KEGG ID curated (PR #220)

11. ATP:D-fructose-6-phosphate 2-phosphotransferase, EC 2.7.1.105, 3.1.3.46
   ATP + beta-D-Fructose 6-phosphate -> ADP + beta-D-fructose 2,6-bisphosphate + H+  (cytoplasm)
   Genes: YLR345W
   Note: added after new annotation (PR #142)

12. D-glyceraldehyde kinase, EC 2.7.1.28
   ATP + D-glyceraldehyde -> ADP + glyceraldehyde 3-phosphate + H+  (cytoplasm)
   Genes: DAK1 [YML070W] or DAK2 [YFL053W]
   Note: New rxns from databases curation (PR #304)

Genes: PFK26, PFK27, SOR2, SOR1, YLR345W, FBP26, PSA1, PMI40, SEC53, DSF1, MAN2, AMS1, DAK1, DAK2

Subsystem: Fructose and mannose metabolism